TCA cycle III (animals) in Pseudomonas putida KT2440
Subsystem of RA11 (SystemsBioinformatics/pub-data), a genome-scale metabolic model of Pseudomonas putida KT2440. It holds 9 reactions and 15 genes.

reaction | equation | compartment | EC | gene rule | PMID
SUCCINATE-DEHYDROGENASE-UBIQUINONE-RXN: succinate dehydrogenase;succinate:quinone oxidoreductase;succinate-ubiquinone reductase;succinate dehydrogenase (ubiquinone) | succinate + UQ → fumarate + UQH2 | system | 1.3.5.1 | PP_4190 or PP_4191 or PP_4193 | -
FUMHYDR-RXN: fumarase;fumarase B;fumarate hydratase;fumarase C;;fumarase A | (S)-malate ⇌ fumarate + H2O | system | 4.2.1.2 | PP_0897 or PP_0944 or PP_1755 | -
SUCCCOASYN-RXN: succinyl-CoA synthetase;succinyl-CoA synthetase (ADP-forming);succinyl-CoA ligase;succinate-CoA ligase;Succinyl-CoA ligase | ATP + coenzyme A + succinate ⇌ ADP + phosphate + succinyl-CoA | system | 6.2.1.5 | PP_4185 or PP_4186 | -
RXN0-1147: dihydrolipoyllysine-residue succinyltransferase;dihydrolipoyltranssuccinylase | Oxo-glutarate-dehydrogenase-DH-lipoyl + succinyl-CoA ⇌ coenzyme A + Oxo-glutarate-dehydro-suc-DH-lipoyl | system | 2.3.1.61 | PP_4188 | -
MALATE-DEH-RXN: malate dehydrogenase;malate dehydrogenase (NAD);malate dehydrogenase (NAD-linked) | (S)-malate + NAD+ ⇌ NADH + oxaloacetate + H+ | system | 1.1.1.37 | PP_0654 | -
CITSYN-RXN: citrate synthase; | acetyl-CoA + oxaloacetate + H2O → citrate + coenzyme A + H+ | system | 2.3.3.16, 2.3.3.1 | PP_4194 | -
ACONITATEDEHYDR-RXN: aconitase;citrate hydro-lyase (cis-aconitate-forming);aconitate hydratase;citrate dehydratase;Cytoplasmic aconitate hydratase | citrate ⇌ cis-aconitate + H2O | system | - | PP_2112 or PP_2336 or PP_2339 | -
ACONITATEHYDR-RXN: aconitate hydratase;D-threo-isocitrate hydro-lyase (cis-aconitate-forming);aconitase | cis-aconitate + H2O ⇌ D-threo-isocitrate | system | - | PP_2112 or PP_2336 or PP_2339 | -
2OXOGLUTDECARB-RXN: oxoglutarate dehydrogenase;2-oxoglutarate decarboxylase | 2-oxoglutarate + Oxo-glutarate-dehydrogenase-lipoyl + H+ → CO2 + Oxo-glutarate-dehydro-suc-DH-lipoyl | system | 1.2.4.2 | PP_4189 | -

Genes: PP_4194, PP_4190, PP_4191, PP_4193, PP_4185, PP_4186, PP_0654, PP_4189, PP_4188, PP_2112, PP_2336, PP_2339, PP_0897, PP_0944, PP_1755